seed.pwy22 in an organism or community that the file does not name
Subsystem of Bacillota_E_sp_3 (MetabioinfomicsLab/Sanguineti_2025_code), a genome-scale metabolic model of an organism or community that the file does not name. It holds 10 reactions and 2 genes.

reaction | equation | compartment | EC | gene rule | PMID
L-Aspartate:2-oxoglutarate aminotransferase | 2-Oxoglutarate + L-Aspartate <-> Oxaloacetate + L-Glutamate | cytosol | 2.6.1.1 | mca_mca_bin_173119_contig_78321_2739_1567 | -
L-Phenylalanine:2-oxoglutarate aminotransferase | 2-Oxoglutarate + L-Phenylalanine <-> L-Glutamate + Phenylpyruvate | cytosol | 2.6.1.1 | mca_mca_bin_173119_contig_78321_2739_1567 | -
L-Tyrosine:2-oxoglutarate aminotransferase | 2-Oxoglutarate + L-Tyrosine <-> L-Glutamate + p-hydroxyphenylpyruvate | cytosol | 2.6.1.1 | mca_mca_bin_173119_contig_78321_2739_1567 | -
L-Cysteine:2-oxoglutarate aminotransferase | 2-Oxoglutarate + L-Cysteine <-> L-Glutamate + Mercaptopyruvate | cytosol | 2.6.1.1 | mca_mca_bin_173119_contig_78321_2739_1567 | -
L-Cysteate:2-oxoglutarate aminotransferase | 2-Oxoglutarate + L-Cysteate <-> L-Glutamate + 3-Sulfopyruvate | cytosol | 2.6.1.1 | mca_mca_bin_173119_contig_78321_2739_1567 | -
3-Sulfino-L-alanine:2-oxoglutarate aminotransferase | 2-Oxoglutarate + 3-Sulfinoalanine <-> L-Glutamate + 3-Sulfinopyruvate | cytosol | 2.6.1.1 | mca_mca_bin_173119_contig_78321_2739_1567 | -
5-Amino-2-oxopentanoate:2-oxoglutarate aminotransferase | 2-Oxoglutarate + L-histidinol-phosphate <-> L-Glutamate + imidazole acetol-phosphate | cytosol | 2.6.1.9 | mca_mca_bin_173119_contig_133323_127_1179 | -
2-keto-4-methylthiobutyrate transamination | L-Glutamate + 4-methylthio 2-oxobutyrate <-> L-Methionine + 2-Oxoglutarate | cytosol | 2.6.1.57 | - | -
L-erythro-4-Hydroxyglutamate:2-oxoglutarate aminotransferase | 2-Oxoglutarate + (2S,4R)-2-amino-4-hydroxypentanedioate <-> L-Glutamate + (2R)-2-hydroxy-4-oxopentanedioate | cytosol | 2.6.1.1 | mca_mca_bin_173119_contig_78321_2739_1567 | -
L-arogenate:2-oxoglutarate aminotransferase | Oxaloacetate + Pretyrosine <-> L-Aspartate + Prephenate | cytosol | 2.6.1.57 | - | -